Thiamine metabolism in Rhodopseudomonas palustris (strain DX-1)
Subsystem of Path2Models BMID000000141678, a genome-scale metabolic model of Rhodopseudomonas palustris (strain DX-1). It holds 11 reactions and 16 genes.
The model assigns no subsystems; reactions are grouped by the KEGG pathway of their KEGG reaction, so a group may be only a fragment of its pathway. Arrows are two-way because the pipeline did not curate directions.

reaction | equation | compartment | EC | gene rule | PMID
glycine oxidase | 2-iminoacetate <-> glycine | intracellular | 1.4.3.19 | Rpdx1_1782 | -
L-cysteine:[ThiI] sulfurtransferase | L-cysteine zwitterion + [Enzyme]-cysteine <-> L-alanine zwitterion + [Enzyme]-S-sulfanylcysteine | intracellular | 2.8.1.7 | Rpdx1_3045 or Rpdx1_3049 or Rpdx1_4087 or Rpdx1_4786 | -
ATP:4-amino-2-methyl-5-phosphomethylpyrimidine phosphotransferase | 2-Methyl-4-amino-5-hydroxymethylpyrimidine diphosphate + ADP <-> ATP + 4-amino-2-methyl-5-phosphonatomethylpyrimidine(2-) | intracellular | 2.7.4.7 | Rpdx1_4230 or MetaCyc_GHQR_4279_MONOMER | -
ATP:4-amino-5-hydroxymethyl-2-methylpyrimidine 5-phosphotransferase | H(+) + ADP + 4-amino-2-methyl-5-phosphonatomethylpyrimidine(2-) <-> ATP + 4-amino-5-hydroxymethyl-2-methylpyrimidine | intracellular | 2.7.1.49 | Rpdx1_4230 or MetaCyc_GHQR_4279_MONOMER | -
R03472 | 4-amino-5-hydroxymethyl-2-methylpyrimidine <-> 5-amino-1-(5-phosphonato-D-ribosyl)imidazol-3-ium | intracellular | - | Rpdx1_1777 | -
2-methyl-4-amino-5-hydroxymethylpyrimidine-diphosphate:4-methyl-5-(2-phosphoethyl)-thiazole 2-methyl-4-aminopyridine-5-methenyltransferase | H(+) + 2-Methyl-4-amino-5-hydroxymethylpyrimidine diphosphate + 4-methyl-5-(2-phosphonatooxyethyl)thiazole(2-) <-> diphosphate(3-) + thiamine(1+) monophosphate(2-) | intracellular | 2.5.1.3 | Rpdx1_1104 or Rpdx1_1778 or MetaCyc_GHQR_1117_MONOMER or MetaCyc_GHQR_1793_MONOMER | -
ATP:thiamin-phosphate phosphotransferase | ATP + thiamine(1+) monophosphate(2-) <-> ADP + Thiamine diphosphate | intracellular | 2.7.4.16 | Rpdx1_2773 or MetaCyc_GHQR_2808_MONOMER | -
Thiamin diphosphate phosphohydrolase | H2O + Thiamine diphosphate <-> H(+) + thiamine(1+) monophosphate(2-) + phosphate | intracellular | 3.6.1.15 | Rpdx1_2773 | -
1-Deoxy-D-xylulose-5-phosphate pyruvate-lyase (carboxylating) | H(+) + pyruvate + D-glyceraldehyde 3-phosphate <-> CO(2) + 1-deoxy-D-xylulose 5-phosphate(2-) | intracellular | 2.2.1.7 | Rpdx1_1115 or MetaCyc_GHQR_1128_MONOMER | -
ATP:4-methyl-5-(2-hydroxyethyl)-thiazole 2-phosphotransferase | H(+) + ADP + 4-methyl-5-(2-phosphonatooxyethyl)thiazole(2-) <-> ATP + 5-(2-hydroxyethyl)-4-methylthiazole | intracellular | 2.7.1.50 | MetaCyc_GHQR_1793_MONOMER | -
2-(2-carboxy-4-methylthiazol-5-yl)ethyl phosphate isomerase | 2-(2-carboxy-4-methylthiazol-5-yl)ethyl phosphate <-> (R,Z)- 2-(2-carboxy-4-methylthiazol-5(2H)-ylidene)ethyl phosphate | intracellular | 5.3.99.10 | - | -